46506.2062 (emmamglass/PATHGENN): Steroid hormone biosynthesis
Organism: Bacteroides stercoris
3 reactions and 2 genes.
The model file names no subsystems; reactions are grouped by the subsystem or pathway that their identifiers have in BiGG, VMH, KEGG or MetaCyc, so a group may be only a fragment of its pathway.
The model names genes by KEGG entries, such as rbc:BN938_1433. These are probably homologs, not this organism's own genes.

reaction | equation | compartment | EC | gene rule | PMID
Estrone 3-sulfate sulfohydrolase | Estrone 3-sulfate + H2O → Estrone + Sulfate + H+ | cytosol | 3.1.6.1, 3.1.6.2 | rbc:BN938_1433 | -
5alpha-pregnane-3,20-dione:NADP+ 5-oxidoreductase | 5alpha-Pregnane-3,20-dione + NADP ⇌ Progesterone + NADPH + H+ | cytosol | 1.3.1.22, 1.3.1.30 | bun:Bun01g_37690 | -
5alpha-Dihydrodeoxycorticosterone:NADP+ 5-oxidoreductase | DOC + NADPH + H+ ⇌ Allopregnane-21-ol-3,20-dione + NADP | cytosol | 1.3.1.30 | bun:Bun01g_37690 | -